HOT1A3_carveme_annotations_gapfill_model_SEED_model (wosnat/HOT1A3-model): Exchange and demand reactions
Organism: an organism or community that the file does not name
140 reactions.

Boundary reactions, extracellular_0, both ways: H+; Adenosine; Nitrite; Urea; Cu2+; D-Glyceraldehyde; Myristic acid; Guanine; Xylose; indol; Deoxyuridine; Hexanoate; Putrescine; Palmitate; ala-L-glu-L; L-Proline; Na+; L-Lysine; Cadaverine; Butyrate; Inosine; Pyruvate; Phosphate; GLUM; D-Fructose; H2O; L-Glutamate; Ubiquinone-8; Ubiquinol-8; Cytidine; L-Leucine; Ni2+; Thymidine; L-Arabinose; D-Mannitol; Cys-Gly; GLCN; NH3; Xanthosine; Zn2+; H2; Fe2+; K+; ddca; Glycerol; BIOT; L-Methionine; Deoxyadenosine; Choline; fe3; Uridine; ala-L-asp-L; D-Glucose; Deoxycytidine; Nitrate; Sucrose; Dulcose; L-Alanine; Spermidine; Acetate; D-Methionine; L-Aspartate; N-Acetyl-D-glucosamine; Ca2+; Deoxyguanosine; Glucuronate; XAN; L-Valine; Allantoin; L-Cysteine; Deoxyinosine; Citrate; D-Galacturonate; Co2+; D-Alanine; Galactose; Cytosine; Glycine; Mg; Sulfite; Molybdate; D-Mannose; L-Isoleucine; Acetoacetate; L-Lactate; HYXN; BET; Formate; Sulfate; Mn2+; Guanosine; Cl-; octadecenoate; L-Threonine; gly-asp-L; Carnitine; L-Arginine; TRHL; D-Ribose; gly-pro-L; L-Fucose; H2S2O3; Maltohexaose; Ethanol; ocdca; L-Serine; O2; Propionate; gly-glu-L; hexadecenoate; Uracil; L-Glutamine; met-L-ala-L; gly-asn-L; Methanol; Aminoethanol; 1,2-Propanediol; Cd2+; CO2; Adenine; GSH; Ala-Ala; Enterobactin; Fe-enterochlin; L-Tryptophan; Folate; Riboflavin; L-Asparagine; L-Phenylalanine; Thiamin; Niacin; Pyridoxal; L-Histidine; L-Tyrosine; PAN; S-Adenosyl-L-methionine; Heme; Cbl.

Boundary reactions, cytosol_0, both ways: S-Adenosyl-4-methylthio-2-oxobutanoate; Biomass.